One subsystem of KBase model GCF_000253035.1, a genome-scale metabolic model of Parachlamydia acanthamoebae UV-7: 9 reactions and 5 genes.
The model file names no subsystems; reactions are grouped by the subsystem or pathway that their identifiers have in BiGG, VMH, KEGG or MetaCyc, so a group may be only a fragment of its pathway.

reaction | equation | compartment | EC | gene rule | PMID
propanoyl-CoA:oxaloacetate C-propanoyltransferase (thioester-hydrolysing, 1-carboxyethyl-forming) | CoA + H+ + 2-Methylcitrate <-> H2O + Oxaloacetate + Propionyl-CoA | cytosol | 2.3.3.5, 4.1.3.31 | PUV_RS10485 | -
Propanoate:CoA ligase (ADP-forming) | ATP + CoA + Propionate <-> ADP + Phosphate + Propionyl-CoA | cytosol | 6.2.1.13 | PUV_RS06845 | -
(2S,3R)-3-hydroxybutane-1,2,3-tricarboxylate pyruvate-lyase (succinate-forming) | Methylisocitrate <-> Pyruvate + Succinate | cytosol | 4.1.3.30 | PUV_RS10480 | -
ATP:propanoate adenylyltransferase | PPi + Propionyladenylate -> ATP + Propionate | cytosol | 6.2.1.1, 6.2.1.17 | PUV_RS06845 | -
ATP:propanoate phosphotransferase | ATP + Propionate <-> ADP + Propionyl phosphate | cytosol | 2.7.2.1, 2.7.2.15 | PUV_RS09510 | -
Propionyladenylate:CoA propionyltransferase | CoA + Propionyladenylate -> AMP + H+ + Propionyl-CoA | cytosol | 6.2.1.1, 6.2.1.17 | PUV_RS06845 | -
2-Hydroxybutane-1,2,3-tricarboxylate hydro-lyase | 2-Methylcitrate <-> H2O + cis-2-Methylaconitate | cytosol | 4.2.1.79 | PUV_RS10490 | -
propanoyl-CoA:formate C-propanoyltransferase | CoA + 2-Oxobutyrate -> Formate + Propionyl-CoA | cytosol | 2.3.1.-, 2.3.1.54 | - | -
(2S,3R)-3-Hydroxybutane-1,2,3-tricarboxylate hydro-lyase | Methylisocitrate -> H2O + cis-2-Methylaconitate | cytosol | 4.2.1.99 | - | -

Genes: PUV_RS10485, PUV_RS10480, PUV_RS06845, PUV_RS10490, PUV_RS09510

Subsystem: Propanoate metabolism